gluconeogenesis in an organism or community that the file does not name
Subsystem of PlantCoreMetabolism v1.3.0 (cropsinsilico/tissue-specific-FBA-models), a genome-scale metabolic model of an organism or community that the file does not name. It holds 23 reactions and 128 genes.

1. F16ALDOLASE-RXN:Fructose-bisphosphate aldolase (F16ALDOLASE_RXN_p), EC 4.1.2.13
   FRUCTOSE-16-DIPHOSPHATE ⇌ Glyceraldehyde3-phosphate + DIHYDROXY-ACETONE-PHOSPHATE  (plastid)
   Genes: Glyma.11G111100 or Glyma.14G010900 or Glyma.04G008300 or Glyma.13G151800 or Glyma.12G153000 or Glyma.10G268500 or Glyma.03G191500 or Glyma.10G066700 or Glyma.11G111400 or Glyma.02G303000 or Glyma.14G189400 or Glyma.12G037400 or Glyma.02G222400 or Glyma.07G103000 or Glyma.20G122500

2. GAPOXNPHOSPHN-RXN:Glyceraldehyde 3-phosphate dehydrogenase (phosphorylating) (GAPOXNPHOSPHN_RXN_p), EC 1.2.1.12
   Pi + NAD + Glyceraldehyde3-phosphate ⇌ 1,3-Bisphospho-D-glycerate + H+ + NADH  (plastid)
   Genes: Glyma.04G015900 or Glyma.05G073100 or Glyma.04G193400 or Glyma.03G092700 or Glyma.16G044900 or Glyma.06G015900 or Glyma.18G009700 or Glyma.06G172700 or Glyma.11G247600 or Glyma.16G150200 or Glyma.06G172600 or Glyma.19G078300 or Glyma.16G081400 or Glyma.19G106800 or Glyma.09G099700 or Glyma.04G193500

3. PHOSGLYPHOS-RXN:Phosphoglycerate kinase (PHOSGLYPHOS_RXN_p), EC 2.7.2.3
   3-Phosphoglycerate + 0.9 ATP + 0.1 aATP + 0.1 H+ ⇌ 0.2 aADP + 0.8 ADP + 1,3-Bisphospho-D-glycerate  (plastid)
   Genes: Glyma.08G165500 or Glyma.15G262100 or Glyma.13G045400 or Glyma.08G165400 or Glyma.15G261900 or Glyma.19G049700

4. F16ALDOLASE-RXN:Fructose-bisphosphate aldolase (F16ALDOLASE_RXN_c), EC 4.1.2.13
   FRUCTOSE-16-DIPHOSPHATE ⇌ Glyceraldehyde3-phosphate + DIHYDROXY-ACETONE-PHOSPHATE  (cytoplasm)
   Genes: Glyma.11G111100 or Glyma.14G010900 or Glyma.04G008300 or Glyma.13G151800 or Glyma.12G153000 or Glyma.10G268500 or Glyma.03G191500 or Glyma.10G066700 or Glyma.11G111400 or Glyma.02G303000 or Glyma.14G189400 or Glyma.12G037400 or Glyma.02G222400 or Glyma.07G103000 or Glyma.20G122500

5. GAPOXNPHOSPHN-RXN:Glyceraldehyde 3-phosphate dehydrogenase (phosphorylating) (GAPOXNPHOSPHN_RXN_c), EC 1.2.1.12
   Glyceraldehyde3-phosphate + 0.3 aPi + 0.7 Pi + NAD ⇌ 1,3-Bisphospho-D-glycerate + 1.3 H+ + NADH  (cytoplasm)
   Genes: Glyma.04G015900 or Glyma.05G073100 or Glyma.04G193400 or Glyma.03G092700 or Glyma.16G044900 or Glyma.06G015900 or Glyma.18G009700 or Glyma.06G172700 or Glyma.11G247600 or Glyma.16G150200 or Glyma.06G172600 or Glyma.19G078300 or Glyma.16G081400 or Glyma.19G106800 or Glyma.09G099700 or Glyma.04G193500

6. PHOSGLYPHOS-RXN:Phosphoglycerate kinase (PHOSGLYPHOS_RXN_c), EC 2.7.2.3
   0.65 ATP + 0.15 H+ + 3-Phosphoglycerate + 0.35 aATP ⇌ 0.5 ADP + 1,3-Bisphospho-D-glycerate + 0.5 aADP  (cytoplasm)
   Genes: Glyma.08G165500 or Glyma.15G262100 or Glyma.13G045400 or Glyma.08G165400 or Glyma.15G261900 or Glyma.19G049700

7. 3PGAREARR-RXN:Phosphoglycerate mutase (3PGAREARR_RXN_p), EC 5.4.2.1
   3-Phosphoglycerate ⇌ 2-PG  (plastid)
   Genes: Glyma.18G279400 or Glyma.18G219100 or Glyma.09G270500

8. 2PGADEHYDRAT-RXN:Phosphopyruvate hydratase (2PGADEHYDRAT_RXN_p), EC 4.2.1.11
   2-PG ⇌ PHOSPHO-ENOL-PYRUVATE + H2O  (plastid)
   Genes: Glyma.09G153900 or Glyma.04G157000 or Glyma.15G207600 or Glyma.19G068500 or Glyma.06G208200 or Glyma.14G009600 or Glyma.15G235300 or Glyma.19G190900 or Glyma.03G190500 or Glyma.16G204600 or Glyma.04G173400 or Glyma.02G304200 or Glyma.04G144300

9. F16BDEPHOS-RXN:Fructose-bisphosphatase (F16BDEPHOS_RXN_c), EC 3.1.3.11
   FRUCTOSE-16-DIPHOSPHATE + H2O + 0.3 H+ → 0.7 Pi + 0.3 aPi + FRUCTOSE-6P  (cytoplasm)
   Genes: Glyma.15G050100 or Glyma.08G182300 or Glyma.20G166400 or Glyma.07G182300 or Glyma.07G142700 or Glyma.10G225400 or Glyma.18G193600 or Glyma.16G168000 or Glyma.08G067500

10. PGLUCISOM-RXN:Glucose-6-phosphate isomerase (PGLUCISOM_RXN_c), EC 5.3.1.9
   GLC-6-P ⇌ FRUCTOSE-6P  (cytoplasm)
   Genes: Glyma.06G094300 or Glyma.19G017200 or Glyma.06G093100 or Glyma.14G180500 or Glyma.06G094300 or Glyma.04G092400 or Glyma.06G032500 or Glyma.14G180500 or Glyma.04G092400 or Glyma.06G093100 or Glyma.02G212600 or Glyma.02G212600 or Glyma.04G032600

11. F16BDEPHOS-RXN:Fructose-bisphosphatase (F16BDEPHOS_RXN_p), EC 3.1.3.11
   FRUCTOSE-16-DIPHOSPHATE + H2O → FRUCTOSE-6P + Pi  (plastid)
   Genes: Glyma.15G050100 or Glyma.08G182300 or Glyma.20G166400 or Glyma.07G182300 or Glyma.07G142700 or Glyma.10G225400 or Glyma.18G193600 or Glyma.16G168000 or Glyma.08G067500

12. PGLUCISOM-RXN:Glucose-6-phosphate isomerase (PGLUCISOM_RXN_p), EC 5.3.1.9
   GLC-6-P ⇌ FRUCTOSE-6P  (plastid)
   Genes: Glyma.06G094300 or Glyma.19G017200 or Glyma.06G093100 or Glyma.14G180500 or Glyma.06G094300 or Glyma.04G092400 or Glyma.06G032500 or Glyma.14G180500 or Glyma.04G092400 or Glyma.06G093100 or Glyma.02G212600 or Glyma.02G212600 or Glyma.04G032600

13. 3PGAREARR-RXN:Phosphoglycerate mutase (3PGAREARR_RXN_c), EC 5.4.2.1
   3-Phosphoglycerate ⇌ 2-PG  (cytoplasm)
   Genes: Glyma.18G279400 or Glyma.18G219100 or Glyma.09G270500

14. 2PGADEHYDRAT-RXN:Phosphopyruvate hydratase (2PGADEHYDRAT_RXN_c), EC 4.2.1.11
   2-PG ⇌ H2O + PHOSPHO-ENOL-PYRUVATE  (cytoplasm)
   Genes: Glyma.09G153900 or Glyma.04G157000 or Glyma.15G207600 or Glyma.19G068500 or Glyma.06G208200 or Glyma.14G009600 or Glyma.15G235300 or Glyma.19G190900 or Glyma.03G190500 or Glyma.16G204600 or Glyma.04G173400 or Glyma.02G304200 or Glyma.04G144300

15. PEPCARBOX-RXN:Phosphoenolpyruvate carboxylase (PEPCARBOX_RXN_c), EC 4.1.1.31
   H2CO3 + 0.3 H+ + PHOSPHO-ENOL-PYRUVATE → OXALACETIC_ACID + 0.7 Pi + 0.3 aPi  (cytoplasm)
   Genes: Glyma.06G229900 or Glyma.12G210600 or Glyma.02G118400 or Glyma.06G277500 or Glyma.10G205500 or Glyma.13G290700 or Glyma.02G117700 or Glyma.13G270400 or Glyma.01G091000 or Glyma.02G117600 or Glyma.02G130700 or Glyma.02G118200 or Glyma.02G117900 or Glyma.12G161300 or Glyma.02G117500 or Glyma.12G229400

16. PEPCARBOXYKIN-RXN:Phosphoenolpyruvate carboxykinase (ATP) (PEPCARBOXYKIN_RXN_c), EC 4.1.1.49
   0.15 H+ + 0.65 ATP + 0.35 aATP + OXALACETIC_ACID → PHOSPHO-ENOL-PYRUVATE + 0.5 aADP + 0.5 ADP + CARBON-DIOXIDE  (cytoplasm)
   Genes: Glyma.01G097400 or Glyma.09G203500 or Glyma.08G273100 or Glyma.09G100400 or Glyma.01G019200 or Glyma.03G251400 or Glyma.06G091500 or Glyma.04G089700

17. MALATE-DEH-RXN:Malate dehydrogenase (MALATE_DEH_RXN_c), EC 1.1.1.37
   L-Malate + NAD ⇌ NADH + H+ + OXALACETIC_ACID  (cytoplasm)
   Genes: Glyma.11G043900 or Glyma.12G159300 or Glyma.13G104800 or Glyma.08G063800 or Glyma.05G026300 or Glyma.17G100600 or Glyma.01G197700 or Glyma.17G100600 or Glyma.07G185400 or Glyma.06G231500 or Glyma.10G006500 or Glyma.02G005500 or Glyma.05G026300 or Glyma.08G063800 or Glyma.12G159300 or Glyma.11G043900 or Glyma.05G026300 or Glyma.11G043900 or Glyma.13G104800 or Glyma.07G113600 or Glyma.07G185400 or Glyma.01G197700 or Glyma.17G100600 or Glyma.06G231500 or Glyma.10G006500 or Glyma.07G185400 or Glyma.02G005500 or Glyma.07G113600 or Glyma.08G063800

18. MALIC-NADP-RXN:Malate dehydrogenase (oxaloacetate decarboxylating) (NADP+) (MALIC_NADP_RXN_p), EC 1.1.1.40
   L-Malate + NADP → CARBON-DIOXIDE + Pyruvate + NADPH  (plastid)
   Genes: Glyma.16G077800 or Glyma.01G008500 or Glyma.18G261800 or Glyma.08G201200 or Glyma.15G019300 or Glyma.08G034300 or Glyma.05G227400 or Glyma.13G354900 or Glyma.15G204400 or Glyma.04G086300 or Glyma.18G124100 or Glyma.06G087800 or Glyma.15G241700 or Glyma.07G015700

19. MALIC-NADP-RXN:Malate dehydrogenase (oxaloacetate decarboxylating) (NADP+) (MALIC_NADP_RXN_c), EC 1.1.1.40
   L-Malate + NADP → Pyruvate + NADPH + CARBON-DIOXIDE  (cytoplasm)
   Genes: Glyma.16G077800 or Glyma.01G008500 or Glyma.18G261800 or Glyma.08G201200 or Glyma.15G019300 or Glyma.08G034300 or Glyma.05G227400 or Glyma.13G354900 or Glyma.15G204400 or Glyma.04G086300 or Glyma.18G124100 or Glyma.06G087800 or Glyma.15G241700 or Glyma.07G015700

20. MALATE-DEH-RXN:Malate dehydrogenase (MALATE_DEH_RXN_p), EC 1.1.1.37
   L-Malate + NAD ⇌ OXALACETIC_ACID + H+ + NADH  (plastid)
   Genes: Glyma.11G043900 or Glyma.12G159300 or Glyma.13G104800 or Glyma.08G063800 or Glyma.05G026300 or Glyma.17G100600 or Glyma.01G197700 or Glyma.17G100600 or Glyma.07G185400 or Glyma.06G231500 or Glyma.10G006500 or Glyma.02G005500 or Glyma.05G026300 or Glyma.08G063800 or Glyma.12G159300 or Glyma.11G043900 or Glyma.05G026300 or Glyma.11G043900 or Glyma.13G104800 or Glyma.07G113600 or Glyma.07G185400 or Glyma.01G197700 or Glyma.17G100600 or Glyma.06G231500 or Glyma.10G006500 or Glyma.07G185400 or Glyma.02G005500 or Glyma.07G113600 or Glyma.08G063800

21. MALATE-DEH-RXN:Malate dehydrogenase (MALATE_DEH_RXN_m), EC 1.1.1.37
   L-Malate + NAD ⇌ H+ + NADH + OXALACETIC_ACID  (mitochondrion)
   Genes: Glyma.11G043900 or Glyma.12G159300 or Glyma.13G104800 or Glyma.08G063800 or Glyma.05G026300 or Glyma.17G100600 or Glyma.01G197700 or Glyma.17G100600 or Glyma.07G185400 or Glyma.06G231500 or Glyma.10G006500 or Glyma.02G005500 or Glyma.05G026300 or Glyma.08G063800 or Glyma.12G159300 or Glyma.11G043900 or Glyma.05G026300 or Glyma.11G043900 or Glyma.13G104800 or Glyma.07G113600 or Glyma.07G185400 or Glyma.01G197700 or Glyma.17G100600 or Glyma.06G231500 or Glyma.10G006500 or Glyma.07G185400 or Glyma.02G005500 or Glyma.07G113600 or Glyma.08G063800

22. MALATE-DEH-RXN:Malate dehydrogenase (MALATE_DEH_RXN_x), EC 1.1.1.37
   L-Malate + NAD ⇌ NADH + H+ + OXALACETIC_ACID  (peroxisome)
   Genes: Glyma.11G043900 or Glyma.12G159300 or Glyma.13G104800 or Glyma.08G063800 or Glyma.05G026300 or Glyma.17G100600 or Glyma.01G197700 or Glyma.17G100600 or Glyma.07G185400 or Glyma.06G231500 or Glyma.10G006500 or Glyma.02G005500 or Glyma.05G026300 or Glyma.08G063800 or Glyma.12G159300 or Glyma.11G043900 or Glyma.05G026300 or Glyma.11G043900 or Glyma.13G104800 or Glyma.07G113600 or Glyma.07G185400 or Glyma.01G197700 or Glyma.17G100600 or Glyma.06G231500 or Glyma.10G006500 or Glyma.07G185400 or Glyma.02G005500 or Glyma.07G113600 or Glyma.08G063800

23. MALIC-NAD-RXN:Malate dehydrogenase (oxaloacetate decarboxylating) (1.1.1.39_RXN_m), EC 1.1.1.38
   L-Malate + NAD → Pyruvate + CARBON-DIOXIDE + NADH  (mitochondrion)
   Genes: Glyma.03G102900 or Glyma.09G262900 or Glyma.07G074700 or Glyma.03G014600 or Glyma.10G130600 or Glyma.05G091000 or Glyma.18G229300 or Glyma.20G081400